Cardiolipin Biosynthesis CL(i-14:0/a-15:0/i-15:0/i-17:0)[rac] (SMP0365337)

Organism: Homo sapiens
Category: Metabolite Pathway / Metabolic

Reactions among these elements
1. Dihydroxyacetone phosphate + NADH => Glycerol 3-phosphate + NAD; catalysed by Glycerol-3-phosphate dehydrogenase [NAD(+)], cytoplasmic (GPD1)
2. Isotetradecanoyl-CoA + Glycerol 3-phosphate => Coenzyme A + LysoPA(i-14:0/0:0); catalysed by Glycerol-3-phosphate acyltransferase (GPAM)
3. LysoPA(i-14:0/0:0) + Anteisopentadecanoyl-CoA => PA(i-14:0/a-15:0) + Coenzyme A; catalysed by 1-Acyl-sn-glycerol-3-phosphate acyltransferase epsilon (AGPAT5)
4. Cytidine triphosphate + PA(i-14:0/a-15:0) => Pyrophosphate + CDP-DG(i-14:0/a-15:0); catalysed by Phosphatidate cytidylyltransferase 2 (CDS2)
5. CDP-DG(i-14:0/a-15:0) + Glycerol 3-phosphate => PGP(i-14:0/a-15:0) + Cytidine monophosphate; catalysed by CDP-diacylglycerol--glycerol-3-phosphate 3-phosphatidyltransferase, mitochondrial (PGS1)

Proteins
Glycerol-3-phosphate dehydrogenase [NAD(+)], cytoplasmic (GPD1, P21695); 1-Acyl-sn-glycerol-3-phosphate acyltransferase epsilon (AGPAT5, Q9NUQ2); Phosphatidate cytidylyltransferase 2 (CDS2, O95674); CDP-diacylglycerol--glycerol-3-phosphate 3-phosphatidyltransferase, mitochondrial (PGS1, Q32NB8); Phosphatidylglycerophosphatase and protein-tyrosine phosphatase 1 (PTPMT1, Q8WUK0); Cardiolipin synthase (CRLS1, Q9UJA2); Glycerol-3-phosphate acyltransferase

Genes in the diagram
GPAM

Metabolites
Anteisopentadecanoyl-CoA; CDP-DG(i-14:0/a-15:0); CDP-DG(i-15:0/i-17:0); Coenzyme A; Cytidine monophosphate; Cytidine triphosphate; Dihydroxyacetone phosphate; Glycerol 3-phosphate; Hydrogen Ion; Isotetradecanoyl-CoA; LysoPA(i-14:0/0:0); NAD; NADH; PA(i-14:0/a-15:0); PG(16:0/16:0); PGP(i-14:0/a-15:0); Phosphate; Pyrophosphate; Water

Description
Cardiolipin (CL) is an important component of the inner mitochondrial membrane where it constitutes about 20% of the total lipid composition. It is essential for the optimal function of numerous enzymes that are involved in mitochondrial energy metabolism (Wikipedia). Cardiolipin biosynthesis occurs mainly in the mitochondria, but there also exists an alternative synthesis route for CDP-diacylglycerol that takes place in the endoplasmic reticulum. This second route may supplement this pathway. All membrane-localized enzymes are coloured dark green in the image. First, dihydroxyacetone phosphate (or glycerone phosphate) from glycolysis is used by the cytosolic enzyme glycerol-3-phosphate dehydrogenase [NAD(+)] to synthesize sn-glycerol 3-phosphate. Second, the mitochondrial outer membrane enzyme glycerol-3-phosphate acyltransferase esterifies an acyl-group to the sn-1 position of sn-glycerol 3-phosphate to form 1-acyl-sn-glycerol 3-phosphate (lysophosphatidic acid or LPA). Third, the enzyme 1-acyl-sn-glycerol-3-phosphate acyltransferase converts LPA into phosphatidic acid (PA or 1,2-diacyl-sn-glycerol 3-phosphate) by esterifying an acyl-group to the sn-2 position of the glycerol backbone. PA is then transferred to the inner mitochondrial membrane to continue cardiolipin synthesis. Fourth, magnesium-dependent phosphatidate cytidylyltransferase catalyzes the conversion of PA into CDP-diacylglycerol. Fifth, CDP-diacylglycerol--glycerol-3-phosphate 3-phosphatidyltransferase synthesizes phosphatidylglycerophosphate (PGP). Sixth, phosphatidylglycerophosphatase and protein-tyrosine phosphatase dephosphorylates PGP to form phosphatidylglycerol (PG). Last, cardiolipin synthase catalyzes the synthesis of cardiolipin by transferring a phosphatidyl group from a second CDP-diacylglycerol to PG. It requires a divalent metal cation cofactor.

References
PMID 16678169, PMID 21173190, PMID 22409430, PMID 16460752, PMID 24549054, PMID 7772607, PMID 14702039, PMID 17974005